A KEGG organism pathway
Organism: Psittacula echo (Mauritius parakeet) (Eukaryotes > Animals > Birds > Psittaciformes)
Genes are placed on KEGG's reference pathway by orthology. The organism may not use every step.
Only part of this genome's gene assignments is listed here. (part 2 of 4)

Reaction sequence 16 (genes listed for only part of it)
2) alpha-D-Glucose 6-phosphate <=> D-Glucose 1-phosphate. D-Glucose 1-phosphate <=> alpha-D-Glucose 6-phosphate (R00959, EC 5.4.2.2). Catalysed by phosphoglucomutase: PGM1 (308223622).
3) D-Glucose 1-phosphate <=> UDP-glucose. Reaction R00289.

Reaction sequence 17 (genes listed for only part of it)
1) D-Galactose <=> alpha-D-Galactose (R10619, EC 5.1.3.3). Catalysed by aldose 1-epimerase: GALM (308219850).
2) alpha-D-Galactose <=> alpha-D-Galactose 1-phosphate. Reaction R01092.
3) alpha-D-Galactose 1-phosphate + UDP-glucose <=> UDP-alpha-D-galactose + D-Glucose 1-phosphate. Reaction R00955.
4) UDP-alpha-D-galactose <=> UDP-glucose. UDP-glucose <=> UDP-alpha-D-galactose (R00291, EC 5.1.3.2). Catalysed by UDP-glucose 4-epimerase: GALE (308228815).

Reaction sequence 18 (genes listed for only part of it)
1) N-Acylsphingosine <=> Galactosylceramide. Reaction R01500.
2) Galactosylceramide <=> Sulfatide. 3'-Phosphoadenylyl sulfate + Galactosylceramide <=> Adenosine 3',5'-bisphosphate + Sulfatide (R04017, EC 2.8.2.11). Catalysed by galactosylceramide sulfotransferase: GAL3ST1 (308226577).
3) New starting compound: 1-Alkyl-2-acylglycerol <=> Galactosyl-1-alkyl-2-acylglycerol. Reaction R10804.
4) Galactosyl-1-alkyl-2-acylglycerol <=> Seminolipid. 3'-Phosphoadenylyl sulfate + Galactosyl-1-alkyl-2-acylglycerol <=> Adenosine 3',5'-bisphosphate + Seminolipid (R10805, EC 2.8.2.11). Catalysed by galactosylceramide sulfotransferase: GAL3ST1.

Reaction sequence 19 (genes listed for only part of it)
1) sn-Glycerol 3-phosphate <=> 1-Acyl-sn-glycerol 3-phosphate. Reaction R00851.
2) 1-Acyl-sn-glycerol 3-phosphate <=> Phosphatidate. Phosphatidate + CoA <=> 1-Acyl-sn-glycerol 3-phosphate + Acyl-CoA (R02241, EC 2.3.1.51). Catalysed by lysocardiolipin and lysophospholipid acyltransferase: LCLAT1 (308219488); lysophosphatidic acid acyltransferase / lysophosphatidylinositol acyltransferase: AGPAT3 (308219367), AGPAT4 (308220383).
3) Phosphatidate <=> 1,2-Diacyl-sn-glycerol. Phosphatidate + H2O <=> 1,2-Diacyl-sn-glycerol + Orthophosphate (R02239, EC 3.1.3.4). Catalysed by phospholipid phosphatase: PLPP3 (308223815), PLPP2 (308229736), PLPP1 (308231762); phosphatidate phosphatase LPIN: LPIN2 (308218166), LPIN1 (308220142), LPIN3 (308226200).
4) 1,2-Diacyl-sn-glycerol <=> Triacylglycerol. Reaction R02251.

Reaction sequence 20 (genes listed for only part of it)
1) Choline <=> Choline phosphate. ATP + Choline <=> ADP + Choline phosphate (R01021, EC 2.7.1.32). Catalysed by choline/ethanolamine kinase: LOC308221675.
2) Choline phosphate <=> CDP-choline. CTP + Choline phosphate <=> Diphosphate + CDP-choline (R01890, EC 2.7.7.15). Catalysed by choline-phosphate cytidylyltransferase: PCYT1B (308218542).
3) CDP-choline <=> Phosphatidylcholine. Reaction R01321.

Further reactions
  Cholesterol <=> 7alpha-Hydroxycholesterol. Cholesterol + Oxygen + [Reduced NADPH---hemoprotein reductase] <=> 7alpha-Hydroxycholesterol + [Oxidized NADPH---hemoprotein reductase] + H2O (R01463, EC 1.14.14.23). Catalysed by cholesterol 7alpha-monooxygenase: CYP7A1 (308217969).
  3-Hydroxypropionyl-CoA <=> Propenoyl-CoA. 3-Hydroxypropionyl-CoA <=> Propenoyl-CoA + H2O (R03045, EC 4.2.1.17). Catalysed by enoyl-CoA hydratase / 3-hydroxyacyl-CoA dehydrogenase / 3,2-trans-enoyl-CoA isomerase: EHHADH.
  Propanoyl-CoA <=> (S)-Methylmalonyl-CoA. ATP + Propanoyl-CoA + HCO3- <=> ADP + Orthophosphate + (S)-Methylmalonyl-CoA (R01859, EC 6.4.1.3). Catalysed by propionyl-CoA carboxylase beta subunit: PCCB (308224169).
  (R)-Methylmalonyl-CoA <=> Succinyl-CoA (R00833, EC 5.4.99.2). Catalysed by methylmalonyl-CoA mutase: MMUT (308220283).
  Fumarate <=> (S)-Malate. (S)-Malate <=> Fumarate + H2O (R01082, EC 4.2.1.2). Catalysed by fumarate hydratase, class II: FH (308217594).
  4,4-Dimethyl-5alpha-cholesta-8,14,24-trien-3beta-ol <=> 14-Demethyllanosterol. 14-Demethyllanosterol + NADP+ <=> 4,4-Dimethyl-5alpha-cholesta-8,14,24-trien-3beta-ol + NADPH + H+ (R05639, EC 1.3.1.70). Catalysed by Delta14-sterol reductase (lamin-B receptor): LBR (308220393).
  14-Demethyllanosterol <=> 4alpha-Methylzymosterol-4-carboxylate. 14-Demethyllanosterol + 6 Ferrocytochrome b5 + 3 Oxygen + 6 H+ <=> 4alpha-Methylzymosterol-4-carboxylate + 6 Ferricytochrome b5 + 4 H2O (R07509, EC 1.14.18.9). Catalysed by methylsterol monooxygenase: MSMO1 (308226980).
  4alpha-Methylzymosterol <=> 4alpha-Carboxy-5alpha-cholesta-8,24-dien-3beta-ol. 4alpha-Methylzymosterol + 6 Ferrocytochrome b5 + 3 Oxygen + 6 H+ <=> 4alpha-Carboxy-5alpha-cholesta-8,24-dien-3beta-ol + 6 Ferricytochrome b5 + 4 H2O (R12403, EC 1.14.18.9). Catalysed by methylsterol monooxygenase: MSMO1.
  OPC8-CoA <=> trans-2-Enoyl-OPC8-CoA. OPC8-CoA + FAD <=> trans-2-Enoyl-OPC8-CoA + FADH2 (R07888, EC 1.3.3.6). Catalysed by acyl-CoA oxidase: ACOX3, ACOX1.
  OPC6-CoA <=> trans-2-Enoyl-OPC6-CoA. OPC6-CoA + FAD <=> trans-2-Enoyl-OPC6-CoA + FADH2 (R07892, EC 1.3.3.6). Catalysed by acyl-CoA oxidase: ACOX3, ACOX1.
  OPC4-CoA <=> trans-2-Enoyl-OPC4-CoA. OPC4-CoA + FAD <=> trans-2-Enoyl-OPC4-CoA + FADH2 (R07896, EC 1.3.3.6). Catalysed by acyl-CoA oxidase: ACOX3, ACOX1.
  (GlcNAc)2 (Man)1 (PP-Dol)1 <=> (GlcNAc)2 (Man)2 (PP-Dol)1. GDP-D-mannose + G00003 <=> GDP + G00004 (R05973, EC 2.4.1.132). Catalysed by alpha-1,3/alpha-1,6-mannosyltransferase: ALG2 (308217886).
  (GlcNAc)2 (Man)2 (PP-Dol)1 <=> (GlcNAc)2 (Man)3 (PP-Dol)1. GDP-D-mannose + G00004 <=> GDP + G00005 (R06238, EC 2.4.1.257). Catalysed by alpha-1,3/alpha-1,6-mannosyltransferase: ALG2.
  Pyruvate <=> Oxaloacetate. ATP + Pyruvate + HCO3- <=> ADP + Orthophosphate + Oxaloacetate (R00344, EC 6.4.1.1). Catalysed by pyruvate carboxylase: PC (308230812).
  Isocitrate <=> cis-Aconitate. Isocitrate <=> cis-Aconitate + H2O (R01900, EC 4.2.1.3). Catalysed by aconitate hydratase: ACO2 (308227988), ACO1 (308232153).
  cis-Aconitate <=> Citrate. Citrate <=> cis-Aconitate + H2O (R01325, EC 4.2.1.3). Catalysed by aconitate hydratase: ACO2, ACO1.
  L-Methionine <=> S-Adenosyl-L-methionine. Orthophosphate + Diphosphate + S-Adenosyl-L-methionine <=> ATP + L-Methionine + H2O (R00177, EC 2.5.1.6). Catalysed by S-adenosylmethionine synthetase: MAT1A (308223262), MAT2B (308226070), MAT2A (308230164).
  5-Phosphoribosylamine <=> 5'-Phosphoribosylglycinamide. ATP + 5-Phosphoribosylamine + Glycine <=> ADP + Orthophosphate + 5'-Phosphoribosylglycinamide (R04144, EC 6.3.4.13). Catalysed by phosphoribosylamine--glycine ligase / phosphoribosylglycinamide formyltransferase / phosphoribosylformylglycinamidine cyclo-ligase: LOC308218617 (308218617), GART (308219067).
  5'-Phosphoribosylglycinamide <=> 5'-Phosphoribosyl-N-formylglycinamide. 10-Formyltetrahydrofolate + 5'-Phosphoribosylglycinamide <=> Tetrahydrofolate + 5'-Phosphoribosyl-N-formylglycinamide (R04325, EC 2.1.2.2). Catalysed by phosphoribosylamine--glycine ligase / phosphoribosylglycinamide formyltransferase / phosphoribosylformylglycinamidine cyclo-ligase: LOC308218617, GART.
  2-(Formamido)-N1-(5'-phosphoribosyl)acetamidine <=> Aminoimidazole ribotide. ATP + 2-(Formamido)-N1-(5'-phosphoribosyl)acetamidine <=> ADP + Orthophosphate + Aminoimidazole ribotide (R04208, EC 6.3.3.1). Catalysed by phosphoribosylamine--glycine ligase / phosphoribosylglycinamide formyltransferase / phosphoribosylformylglycinamidine cyclo-ligase: LOC308218617, GART.
  (R)-Mevalonate <=> (R)-5-Phosphomevalonate. ATP + (R)-Mevalonate <=> ADP + (R)-5-Phosphomevalonate (R02245, EC 2.7.1.36). Catalysed by mevalonate kinase: MVK (308226691).
  (GlcNAc)1 (Man)1 (Ser/Thr)1 <=> O-mannose core M3. G13087 + UDP-N-acetyl-D-galactosamine <=> O-mannose core M3 + UDP (R12292, EC 2.4.1.313). Catalysed by beta-1,3-N-acetylgalactosaminyltransferase 2: B3GALNT2 (308219993).
  O-mannose core M3 <=> Phospho-core M3. O-mannose core M3 + ATP <=> Phospho-core M3 + ADP (R12293, EC 2.7.1.183). Catalysed by glycoprotein-mannosyl O6-kinase: POMK (308222361).
  Hydroxypyruvate <=> D-Glycerate. D-Glycerate + NAD+ <=> Hydroxypyruvate + NADH + H+ (R01388, EC 1.1.1.81). Catalysed by glyoxylate/hydroxypyruvate reductase: GRHPR (308231589).
  L-Glutamate <=> L-Glutamyl-tRNA(Glu). tRNA(Glu) + L-Glutamate + ATP <=> L-Glutamyl-tRNA(Glu) + Diphosphate + AMP (R05578, EC 6.1.1.17). Catalysed by glutamyl-tRNA synthetase: EARS2 (308220809).
  Hydroxypyruvate <=> D-Glycerate. D-Glycerate + NADP+ <=> Hydroxypyruvate + NADPH + H+ (R01392, EC 1.1.1.79, 1.1.1.81). Catalysed by glyoxylate/hydroxypyruvate reductase: GRHPR.
  Malonyl-[acp] methyl ester <=> 3-Ketoglutaryl-[acp] methyl ester. Malonyl-[acp] methyl ester + Malonyl-[acyl-carrier protein] <=> 3-Ketoglutaryl-[acp] methyl ester + CO2 + Acyl-carrier protein (R10115, EC 2.3.1.179). Catalysed by 3-oxoacyl-[acyl-carrier-protein] synthase II: OXSM.
  Glutaryl-[acp] methyl ester <=> 3-Ketopimeloyl-[acp] methyl ester. Glutaryl-[acp] methyl ester + Malonyl-[acyl-carrier protein] <=> 3-Ketopimeloyl-[acp] methyl ester + CO2 + Acyl-carrier protein (R10119, EC 2.3.1.179). Catalysed by 3-oxoacyl-[acyl-carrier-protein] synthase II: OXSM.
  Uridine <=> alpha-D-Ribose 1-phosphate. Uridine + Orthophosphate <=> Uracil + alpha-D-Ribose 1-phosphate (R01876, EC 2.4.2.3). Catalysed by uridine phosphorylase: UPP1 (308217531), UPP2 (308223240).
  1-Phosphatidyl-D-myo-inositol <=> (GlcNAc)1 (Ino-P)1. UDP-N-acetyl-D-glucosamine + 1-Phosphatidyl-D-myo-inositol <=> UDP + G00143 (R05916, EC 2.4.1.198). Catalysed by phosphatidylinositol N-acetylglucosaminyltransferase subunit Q: PIGQ (308220824).
  (GlcNAc)1 (Ino-P)1 <=> (GlcN)1 (Ino-P)1. G00143 + H2O <=> G00144 + Acetate (R05917, EC 3.5.1.89). Catalysed by N-acetylglucosaminylphosphatidylinositol deacetylase: PIGL (308227340).
  (GlcN)1 (Ino(acyl)-P)1 (Man)2 <=> (GlcN)1 (Ino(acyl)-P)1 (Man)2 (EtN)1 (P)1. G13128 + Phosphatidylethanolamine <=> G00148 + 1,2-Diacyl-sn-glycerol (R12351, EC 2.7.-.-). Catalysed by GPI ethanolamine phosphate transferase 1: PIGN (308217204).
  (GlcN)1 (Ino(acyl)-P)1 (Man)3 (EtN)1 (P)1 <=> (GlcN)1 (Ino(acyl)-P)1 (Man)3 (EtN)2 (P)2. Phosphatidylethanolamine + G00149 <=> 1,2-Diacyl-sn-glycerol + G13044 (R08107, EC 2.7.-.-). Catalysed by GPI ethanolamine phosphate transferase 2/3 subunit F: PIGF (308219944).
  (GlcN)1 (Ino(acyl)-P)1 (Man)3 (EtN)2 (P)2 <=> (GlcN)1 (Ino(acyl)-P)1 (Man)3 (EtN)3 (P)3. Phosphatidylethanolamine + G13044 <=> 1,2-Diacyl-sn-glycerol + G13152 (R12702, EC 2.7.-.-). Catalysed by GPI ethanolamine phosphate transferase 2/3 subunit F: PIGF.
  UDP-glucose <=> UDP-glucuronate. UDP-glucose + H2O + 2 NAD+ <=> UDP-glucuronate + 2 NADH + 2 H+ (R00286, EC 1.1.1.22). Catalysed by UDPglucose 6-dehydrogenase: UGDH (308228667).
  D-Glucuronate <=> L-Gulonate. L-Gulonate + NADP+ <=> D-Glucuronate + NADPH + H+ (R01481, EC 1.1.1.2). Catalysed by alcohol dehydrogenase (NADP+): AKR1A1 (308224430).
  D-Xylulose <=> D-Xylulose 5-phosphate. ATP + D-Xylulose <=> ADP + D-Xylulose 5-phosphate (R01639, EC 2.7.1.17). Catalysed by xylulokinase: XYLB (308217407).
  L-Cystathionine <=> L-Homocysteine. L-Cystathionine + H2O <=> L-Homocysteine + Ammonia + Pyruvate (R01286, EC 4.4.1.13). Catalysed by kynurenine---oxoglutarate transaminase / cysteine-S-conjugate beta-lyase / glutamine---phenylpyruvate transaminase: KYAT3 (308224089).
  Core fucose <=> (Gal)2 (GlcNAc)4 (LFuc)1 (Man)3 (Asn)1. 2 UDP-D-galactose + Core fucose <=> 2 UDP + G00017 (R05989, EC 2.4.1.38). Catalysed by beta-1,4-galactosyltransferase 1: B4GALT1 (308232524).
  (GlcA)2 (GlcN)1 (GlcNAc)1 (LIdoA)1 (S)3 <=> (GlcA)2 (GlcN)1 (GlcNAc)1 (S)3. G13035 + H2O <=> G13036 + L-Iduronic acid (R07813, EC 3.2.1.76). Catalysed by L-iduronidase: IDUA (308231885).
  (GlcA)2 (GlcN)1 (GlcNAc)1 (S)2 <=> (GlcA)2 (GlcNAc)2 (S)2. Acetyl-CoA + G13037 <=> CoA + G13038 (R07815, EC 2.3.1.78). Catalysed by heparan-alpha-glucosaminide N-acetyltransferase: HGSNAT (308229391).
  5-Carboxy-2-pentenoyl-CoA <=> (3S)-3-Hydroxyadipyl-CoA. 5-Carboxy-2-pentenoyl-CoA + H2O <=> (3S)-3-Hydroxyadipyl-CoA (R06942, EC 4.2.1.17). Catalysed by enoyl-CoA hydratase / 3-hydroxyacyl-CoA dehydrogenase / 3,2-trans-enoyl-CoA isomerase: EHHADH.
  (3S)-3-Hydroxyadipyl-CoA <=> 3-Oxoadipyl-CoA. (3S)-3-Hydroxyadipyl-CoA + NAD+ <=> 3-Oxoadipyl-CoA + NADH + H+ (R06941, EC 1.1.1.35). Catalysed by enoyl-CoA hydratase / 3-hydroxyacyl-CoA dehydrogenase / 3,2-trans-enoyl-CoA isomerase: EHHADH.
  Deamino-NAD+ <=> NAD+. ATP + Deamino-NAD+ + L-Glutamine + H2O <=> AMP + Diphosphate + NAD+ + L-Glutamate (R00257, EC 6.3.5.1). Catalysed by NAD+ synthase (glutamine-hydrolysing): NADSYN1 (308221570).
  2-Polyprenyl-3-methyl-6-methoxy-1,4-benzoquinone <=> 2-Polyprenyl-3-methyl-5-hydroxy-6-methoxy-1,4-benzoquinone. 2-Polyprenyl-3-methyl-6-methoxy-1,4-benzoquinone + NADH + Oxygen <=> 2-Polyprenyl-3-methyl-5-hydroxy-6-methoxy-1,4-benzoquinone + NAD+ + H2O (R13408, EC 1.14.13.253). Catalysed by 3-demethoxyubiquinone 3-hydroxylase (NADH): COQ7 (308221857).
  Enzyme N6-(dihydrolipoyl)lysine <=> Enzyme N6-(lipoyl)lysine. Enzyme N6-(dihydrolipoyl)lysine + NAD+ <=> Enzyme N6-(lipoyl)lysine + NADH + H+ (R07618, EC 1.8.1.4). Catalysed by dihydrolipoyl dehydrogenase: DLD.
  3-Methylglutaconyl-CoA <=> (S)-3-Hydroxy-3-methylglutaryl-CoA. (S)-3-Hydroxy-3-methylglutaryl-CoA <=> 3-Methylglutaconyl-CoA + H2O (R02085, EC 4.2.1.18). Catalysed by methylglutaconyl-CoA hydratase: AUH (308231806).
  (6Z,9Z,12Z,15Z,18Z,21Z)-Tetracosahexaenoyl-CoA => (2E,6Z,9Z,12Z,15Z,18Z,21Z)-Tetracosaheptaenoyl-CoA. (6Z,9Z,12Z,15Z,18Z,21Z)-Tetracosahexaenoyl-CoA + Oxygen <=> (2E,6Z,9Z,12Z,15Z,18Z,21Z)-Tetracosaheptaenoyl-CoA + Hydrogen peroxide (R07934, EC 1.3.3.6). Catalysed by acyl-CoA oxidase: ACOX3, ACOX1.
  (6Z,9Z,12Z,15Z,18Z)-Tetracosapentaenoyl-CoA => (2E,6Z,9Z,12Z,15Z,18Z)-Tetracosahexaenoyl-CoA. (6Z,9Z,12Z,15Z,18Z)-Tetracosapentaenoyl-CoA + Oxygen <=> (2E,6Z,9Z,12Z,15Z,18Z)-Tetracosahexaenoyl-CoA + Hydrogen peroxide (R07950, EC 1.3.3.6). Catalysed by acyl-CoA oxidase: ACOX3, ACOX1.
  L-Citrulline + L-Aspartate <=> N-(L-Arginino)succinate. ATP + L-Citrulline + L-Aspartate <=> AMP + Diphosphate + N-(L-Arginino)succinate (R01954, EC 6.3.4.5). Catalysed by argininosuccinate synthase: ASS1 (308227803).
  (R)-4'-Phosphopantothenoyl-L-cysteine <=> Pantetheine 4'-phosphate. (R)-4'-Phosphopantothenoyl-L-cysteine <=> Pantetheine 4'-phosphate + CO2 (R03269, EC 4.1.1.36). Catalysed by phosphopantothenoylcysteine decarboxylase: PPCDC (308225583).
  Acetate <=> Acetyl-CoA. ATP + Acetate + CoA <=> AMP + Diphosphate + Acetyl-CoA (R00235, EC 6.2.1.1). Catalysed by acetyl-CoA synthetase: ACSS1 (308220350), ACSS2 (308226327).
  L-Gulonate <=> L-Gulono-1,4-lactone. L-Gulono-1,4-lactone + H2O <=> L-Gulonate (R02933, EC 3.1.1.17). Catalysed by gluconolactonase: LOC308218747 (308218747), LOC308218816 (308218816).
  2-Amino-3-carboxymuconate semialdehyde <=> 2-Aminomuconate semialdehyde. 2-Amino-3-carboxymuconate semialdehyde <=> 2-Aminomuconate semialdehyde + CO2 (R04323, EC 4.1.1.45). Catalysed by aminocarboxymuconate-semialdehyde decarboxylase: ACMSD (308222892).
  IMP <=> Inosine. IMP + H2O <=> Inosine + Orthophosphate (R01126, EC 3.1.3.5). Catalysed by 5'-nucleotidase: LOC308220520, NT5M, LOC308221621, NT5C2, NT5C, NT5C1A, LOC308229944.
  AMP <=> Adenosine. AMP + H2O <=> Adenosine + Orthophosphate (R00183, EC 3.1.3.5). Catalysed by 5'-nucleotidase: LOC308220520, NT5M, LOC308221621, NT5C2, NT5C, NT5C1A, LOC308229944.
  Hypoxanthine <=> Xanthine. Hypoxanthine + NAD+ + H2O <=> Xanthine + NADH + H+ (R01768, EC 1.17.1.4). Catalysed by xanthine dehydrogenase/oxidase: XDH.
  Hypoxanthine <=> Xanthine. Hypoxanthine + Oxygen + H2O <=> Xanthine + Hydrogen peroxide (R01769, EC 1.17.3.2). Catalysed by xanthine dehydrogenase/oxidase: XDH.
  Androsterone <=> Androstan-3alpha,17beta-diol. Androstan-3alpha,17beta-diol + NAD+ <=> Androsterone + NADH + H+ (R13039, EC 1.1.1.-). Catalysed by hydroxysteroid 17beta dehydrogenase 11: LOC308222341 (308222341).
  L-Glutamine <=> Carbamoyl phosphate. 2 ATP + L-Glutamine + HCO3- + H2O <=> 2 ADP + Orthophosphate + L-Glutamate + Carbamoyl phosphate (R00575, EC 6.3.5.5). Catalysed by carbamoyl-phosphate synthase / aspartate carbamoyltransferase / dihydroorotase: CAD (308220030).
  Carbamoyl phosphate <=> N-Carbamoyl-L-aspartate. Carbamoyl phosphate + L-Aspartate <=> Orthophosphate + N-Carbamoyl-L-aspartate (R01397, EC 2.1.3.2). Catalysed by carbamoyl-phosphate synthase / aspartate carbamoyltransferase / dihydroorotase: CAD.
  N-Carbamoyl-L-aspartate <=> (S)-Dihydroorotate. (S)-Dihydroorotate + H2O <=> N-Carbamoyl-L-aspartate (R01993, EC 3.5.2.3). Catalysed by carbamoyl-phosphate synthase / aspartate carbamoyltransferase / dihydroorotase: CAD.
  Urocanate <=> 4-Imidazolone-5-propanoate. 4-Imidazolone-5-propanoate <=> Urocanate + H2O (R02914, EC 4.2.1.49). Catalysed by urocanate hydratase: UROC1 (308225042).
  L-Threonine <=> 2-Oxobutanoate. L-Threonine <=> 2-Oxobutanoate + Ammonia (R00996, EC 4.3.1.19). Catalysed by threonine dehydratase: LOC308223356 (308223356).
  dTMP <=> dTDP. ATP + dTMP <=> ADP + dTDP (R02094, EC 2.7.4.9). Catalysed by dTMP kinase: DTYMK (308223394).
  UDP-N-acetyl-alpha-D-glucosamine <=> N-Acetyl-D-mannosamine. UDP-N-acetyl-alpha-D-glucosamine + H2O <=> N-Acetyl-D-mannosamine + UDP (R00414, EC 3.2.1.183). Catalysed by bifunctional UDP-N-acetylglucosamine 2-epimerase / N-acetylmannosamine kinase: GNE (308232121).
  N-Acetyl-D-mannosamine <=> N-Acetyl-D-mannosamine 6-phosphate. ATP + N-Acetyl-D-mannosamine <=> ADP + N-Acetyl-D-mannosamine 6-phosphate (R02705, EC 2.7.1.60). Catalysed by bifunctional UDP-N-acetylglucosamine 2-epimerase / N-acetylmannosamine kinase: GNE.
  4-Maleylacetoacetate <=> 4-Fumarylacetoacetate (R03181, EC 5.2.1.2). Catalysed by maleylacetoacetate isomerase: GSTZ1 (308222173).
  Propanoyl-CoA <=> Propenoyl-CoA. Propanoyl-CoA + Oxygen <=> Propenoyl-CoA + Hydrogen peroxide (R12356, EC 1.3.3.6). Catalysed by acyl-CoA oxidase: ACOX3, ACOX1.
  3-Hydroxypropionyl-CoA <=> 3-Hydroxypropanoate. 3-Hydroxypropanoate + CoA <=> 3-Hydroxypropionyl-CoA + H2O (R03158, EC 3.1.2.4). Catalysed by 3-hydroxyisobutyryl-CoA hydrolase: HIBCH (308222750).
  (GalNAc)2 (GlcA)1 (LIdoA)1 (S)2 <=> (GalNAc)2 (GlcA)1 (S)2. G13042 + H2O <=> G12336 + L-Iduronic acid (R07822, EC 3.2.1.76). Catalysed by L-iduronidase: IDUA.
  Sarcosine <=> Glycine. Sarcosine + H2O + Oxygen <=> Glycine + Formaldehyde + Hydrogen peroxide (R00610, EC 1.5.3.1). Catalysed by sarcosine oxidase / L-pipecolate oxidase: PIPOX (308227420).
  L-Serine <=> Pyruvate. L-Serine <=> Pyruvate + Ammonia (R00220, EC 4.3.1.19). Catalysed by threonine dehydratase: LOC308223356.
  3-Aminopropanal <=> beta-Alanine. 3-Aminopropanal + NAD+ + H2O <=> beta-Alanine + NADH + H+ (R00904, EC 1.2.1.3). Catalysed by aldehyde dehydrogenase family 9 member A1: ALDH9A1 (308223631).
  Androstenedione <=> Testosterone. Testosterone + NAD+ <=> Androstenedione + NADH + H+ (R01836, EC 1.1.1.239). Catalysed by 17beta-estradiol 17-dehydrogenase / 3alpha(17beta)-hydroxysteroid dehydrogenase (NAD+): HSD17B2 (308231765).
  IMP <=> N6-(1,2-Dicarboxyethyl)-AMP. GTP + IMP + L-Aspartate <=> GDP + Orthophosphate + N6-(1,2-Dicarboxyethyl)-AMP (R01135, EC 6.3.4.4). Catalysed by adenylosuccinate synthase: ADSS2 (308220031), ADSS1 (308221504).
  Xanthosine 5'-phosphate <=> GMP. ATP + Xanthosine 5'-phosphate + Ammonia <=> AMP + Diphosphate + GMP (R01230, EC 6.3.5.2). Catalysed by GMP synthase (glutamine-hydrolysing): GMPS (308224447).
  Xanthosine 5'-phosphate <=> GMP. ATP + Xanthosine 5'-phosphate + L-Glutamine + H2O <=> AMP + Diphosphate + GMP + L-Glutamate (R01231, EC 6.3.5.2). Catalysed by GMP synthase (glutamine-hydrolysing): GMPS.
  1D-myo-Inositol 3-phosphate <=> myo-Inositol. 1D-myo-Inositol 3-phosphate + H2O <=> myo-Inositol + Orthophosphate (R01187, EC 3.1.3.25). Catalysed by myo-inositol-1(or 4)-monophosphatase: IMPA2 (308217426), IMPA1 (308217685).
  Glycerone <=> Glycerone phosphate. ATP + Glycerone <=> ADP + Glycerone phosphate (R01011, EC 2.7.1.29). Catalysed by triose/dihydroxyacetone kinase / FAD-AMP lyase (cyclizing): TKFC (308220850).
  L-Arginine <=> Agmatine. L-Arginine <=> Agmatine + CO2 (R00566, EC 4.1.1.19). Catalysed by arginine decarboxylase: AZIN2 (308228752).
  N4-Acetylaminobutanal <=> 4-Acetamidobutanoate. N4-Acetylaminobutanal + NAD+ + H2O <=> 4-Acetamidobutanoate + NADH + H+ (R05050, EC 1.2.1.3). Catalysed by aldehyde dehydrogenase family 9 member A1: ALDH9A1.
  (Xyl)1 (Ser)1 <=> (Gal)1 (Xyl)1 (Ser)1. UDP-D-galactose + G00154 <=> UDP + G00155 (R05926, EC 2.4.1.133). Catalysed by xylosylprotein 4-beta-galactosyltransferase: B4GALT7 (308226046).
  L-Noradrenaline <=> L-Adrenaline. S-Adenosyl-L-methionine + L-Noradrenaline <=> S-Adenosyl-L-homocysteine + L-Adrenaline (R02533, EC 2.1.1.28). Catalysed by phenylethanolamine N-methyltransferase: PNMT (308229445).
  C22963 <=> C22964. C22963 + H2O <=> C22964 + Unsaturated fatty acid (R13394, EC 3.1.1.-). Catalysed by post-GPI attachment to proteins factor 3: PGAP3 (308229402).
  O-Phospho-L-serine <=> L-Serine. O-Phospho-L-serine + H2O <=> L-Serine + Orthophosphate (R00582, EC 3.1.3.3). Catalysed by phosphoserine phosphatase: PSPH (308227490).
  (Gal)2 (GlcA)1 (GlcNAc)1 (Xyl)1 (Ser)1 <=> (Gal)2 (GlcA)2 (GlcNAc)1 (Xyl)1 (Ser)1. UDP-D-glucuronate + G00162 <=> UDP + G00163 (R05935, EC 2.4.1.225). Catalysed by glucuronyl/N-acetylglucosaminyl transferase EXT2: EXT2 (308221882).
  Isocitrate <=> Citrate. Citrate <=> Isocitrate (R01324, EC 4.2.1.3). Catalysed by aconitate hydratase: ACO2, ACO1.
  D-Mannose <=> D-Mannose 6-phosphate. ATP + D-Mannose <=> ADP + D-Mannose 6-phosphate (R01326, EC 2.7.1.1). Catalysed by hexokinase: LOC308223187, LOC308223188, HK3, LOC308229983.
  Glucosylceramide <=> Lactosylceramide. Glucosylceramide + UDP-alpha-D-galactose <=> Lactosylceramide + UDP (R03354, EC 2.4.1.274). Catalysed by beta-1,4-galactosyltransferase 6: B4GALT6 (308218050); beta-1,4-galactosyltransferase 5: B4GALT5 (308226403).
  Sphingosine <=> Sphingosine 1-phosphate. Sphingosine + ATP <=> Sphingosine 1-phosphate + ADP (R01926, EC 2.7.1.91). Catalysed by sphingosine kinase: SPHK1 (308227176).
  Lc3Cer <=> Paragloboside. UDP-D-galactose + Lc3Cer <=> UDP + Paragloboside (R05977, EC 2.4.1.-). Catalysed by beta-1,4-galactosyltransferase 1: B4GALT1.
  D-Glucose 1-phosphate <=> D-Glucose 6-phosphate (R08639, EC 5.4.2.2). Catalysed by phosphoglucomutase: PGM1.
  Hexadecanoic acid <=> Palmitoyl-CoA. ATP + Hexadecanoic acid + CoA <=> AMP + Palmitoyl-CoA + Diphosphate (R01280, EC 6.2.1.3). Catalysed by long-chain-fatty-acid---CoA ligase: ACSL5 (308222692), ACSL3 (308224077), ACSL4 (308224812), ACSL6 (308226113), ACSL1 (308229722).
  (Glc)3 (GlcNAc)2 (Man)9 (PP-Dol)1 + Protein asparagine <=> Dolichyl diphosphate + (Glc)3 (GlcNAc)2 (Man)9 (Asn)1. Protein asparagine + G00008 <=> Dolichyl diphosphate + G00009 (R05976, EC 2.4.99.18). Catalysed by dolichyl-diphosphooligosaccharide---protein glycosyltransferase: STT3B (308218046), STT3A (308228457); dolichyl-diphosphooligosaccharide---protein glycosyltransferase subunit 1 (ribophorin I): RPN1 (308224995); dolichyl-diphosphooligosaccharide---protein glycosyltransferase subunit DDOST/WBP1: DDOST (308228117).
  2-Oxoadipate <=> Glutaryl-CoA. 2-Oxoadipate + CoA + NAD+ <=> Glutaryl-CoA + CO2 + NADH + H+ (R01933, EC 1.2.1.-). Catalysed by dihydrolipoyl dehydrogenase: DLD.
  Succinyl-CoA <=> Succinate. GTP + Succinate + CoA <=> GDP + Orthophosphate + Succinyl-CoA (R00432, EC 6.2.1.4). Catalysed by succinyl-CoA synthetase alpha subunit: SUCLG1 (308228154); succinyl-CoA synthetase beta subunit: SUCLA2 (308218286), SUCLG2 (308225025).
  Succinyl-CoA <=> Succinate. ITP + Succinate + CoA <=> IDP + Orthophosphate + Succinyl-CoA (R00727, EC 6.2.1.4). Catalysed by succinyl-CoA synthetase alpha subunit: SUCLG1; succinyl-CoA synthetase beta subunit: SUCLA2, SUCLG2.
  Malonyl-[acyl-carrier protein] + Hexadecanoyl-[acp] <=> 3-Oxostearoyl-[acp]. Hexadecanoyl-[acp] + Malonyl-[acyl-carrier protein] <=> 3-Oxostearoyl-[acp] + Acyl-carrier protein + CO2 (R07762, EC 2.3.1.179). Catalysed by 3-oxoacyl-[acyl-carrier-protein] synthase II: OXSM.
  Tetradecanoyl-[acp] <=> Tetradecanoic acid. Tetradecanoyl-[acp] + H2O <=> Acyl-carrier protein + Tetradecanoic acid (R08159, EC 3.1.2.14). Catalysed by fatty acid synthase, animal type: FASN.
  Hexadecanoyl-[acp] <=> Hexadecanoic acid. Hexadecanoyl-[acp] + H2O <=> Acyl-carrier protein + Hexadecanoic acid (R01706, EC 2.3.1.85). Catalysed by fatty acid synthase, animal type: FASN.
  Hexadecanoic acid <=> Palmitoyl-CoA. Palmitoyl-CoA + H2O <=> CoA + Hexadecanoic acid (R01274, EC 3.1.2.2, 3.1.2.22). Catalysed by palmitoyl-protein thioesterase: PPT1 (308228851); acyl-coenzyme A thioesterase 7: ACOT7 (308228232).
  Links Retinyl palmitate and Hexadecanoic acid + Retinol. Retinyl palmitate + H2O <=> Retinol + Hexadecanoic acid (R02368, EC 3.1.1.-). Catalysed by patatin-like phospholipase domain-containing protein 4: PNPLA4 (308219303).
  Retinal <=> Retinoate. Retinal + NAD+ + H2O <=> Retinoate + NADH + H+ (R02123, EC 1.2.1.36). Catalysed by retinal dehydrogenase: ALDH1A2 (308225269), ALDH1A3 (308225431), ALDH1A1 (308231743).
  Retinoate <=> all-trans-4-Hydroxyretinoic acid. Retinoate + [Reduced NADPH---hemoprotein reductase] + Oxygen <=> all-trans-4-Hydroxyretinoic acid + [Oxidized NADPH---hemoprotein reductase] + H2O (R08392, EC 1.14.14.-). Catalysed by cytochrome P450 family 26 subfamily B: CYP26B1 (308223990).
  Retinal <=> Retinoate. Retinal + Oxygen + H2O <=> Retinoate + Hydrogen peroxide (R02125, EC 1.2.3.1). Catalysed by aldehyde oxidase: LOC308222647 (308222647), LOC308223291 (308223291).
  Links Retinyl ester and 11-cis-Retinol. Retinyl ester + H2O <=> 11-cis-Retinol + Fatty acid (R08388, EC 3.1.1.64). Catalysed by retinoid isomerohydrolase / lutein isomerase: RPE65 (308223786).
  Pantetheine 4'-phosphate <=> Dephospho-CoA. Dephospho-CoA + H2O <=> Pantetheine 4'-phosphate + AMP (R03036, EC 3.6.1.9). Catalysed by ectonucleotide pyrophosphatase/phosphodiesterase family member 1/3: ENPP3 (308220305), ENPP1 (308220307).
  Acetoacetyl-CoA <=> Acetoacetate. Succinyl-CoA + Acetoacetate <=> Succinate + Acetoacetyl-CoA (R00410, EC 2.8.3.5). Catalysed by 3-oxoacid CoA-transferase: OXCT1 (308231807).
  Cholesterol <=> Cholesterol sulfate. Cholesterol + Sulfate <=> Cholesterol sulfate + H2O (R08941, EC 3.1.6.2). Catalysed by steryl-sulfatase: STS (308218307).
  beta-Alanine <=> Carnosine. Carnosine + H2O <=> beta-Alanine + L-Histidine (R01166, EC 3.4.13.20). Catalysed by beta-Ala-His dipeptidase: CNDP1 (308218136).
  beta-Alanine + N(pi)-Methyl-L-histidine <=> beta-Alanyl-N(pi)-methyl-L-histidine. beta-Alanyl-N(pi)-methyl-L-histidine + H2O <=> beta-Alanine + N(pi)-Methyl-L-histidine (R03288, EC 3.4.13.20). Catalysed by beta-Ala-His dipeptidase: CNDP1.
  Propanoyl-CoA <=> 2-Methylacetoacetyl-CoA. Propanoyl-CoA + Acetyl-CoA <=> CoA + 2-Methylacetoacetyl-CoA (R00927, EC 2.3.1.16). Catalysed by acetyl-CoA acyltransferase 2: ACAA2.
  L-Glutamate <=> L-Glutamine. L-Glutamine + H2O <=> L-Glutamate + Ammonia (R00256, EC 6.3.5.5). Catalysed by carbamoyl-phosphate synthase / aspartate carbamoyltransferase / dihydroorotase: CAD.
  Glyoxylate <=> Glycolate. Glycolate + NADP+ <=> Glyoxylate + NADPH + H+ (R00465, EC 1.1.1.79). Catalysed by glyoxylate/hydroxypyruvate reductase: GRHPR.
  Acetate <=> Acetyl adenylate. ATP + Acetate <=> Diphosphate + Acetyl adenylate (R00316, EC 6.2.1.1). Catalysed by acetyl-CoA synthetase: ACSS1, ACSS2.
  Acetyl adenylate <=> Acetyl-CoA. Acetyl adenylate + CoA <=> AMP + Acetyl-CoA (R00236, EC 6.2.1.1). Catalysed by acetyl-CoA synthetase: ACSS1, ACSS2.
  Acetaldehyde <=> Acetate. Acetaldehyde + NAD+ + H2O <=> Acetate + NADH + H+ (R00710, EC 1.2.1.3). Catalysed by aldehyde dehydrogenase family 9 member A1: ALDH9A1.

Name of this pathway: Metabolic pathways - Psittacula echo (Mauritius parakeet)
KEGG pathway pech01100
